# Cardiolipin Biosynthesis CL(18:0/20:4(5Z,8Z,11Z,14Z)/22:5(4Z,7Z,10Z,13Z,16Z)/22:5(4Z,7Z,10Z,13Z,16Z)) (SMP0078472, PW079488)

Organism: Bos taurus
Category: Metabolite Pathway / Metabolic
Propagated by homology from SMP0028274

## Description
Cardiolipin (CL) is an important component of the inner mitochondrial membrane where it constitutes about 20% of the total lipid composition. It is essential for the optimal function of numerous enzymes that are involved in mitochondrial energy metabolism. (Wikipedia) Cardiolipin biosynthesis occurs mainly in the mitochondria, but there also exists an alternative synthesis route for CDP-diacylglycerol that takes place in the endoplasmic reticulum. This second route may supplement this pathway. All membrane-localized enzymes are coloured dark green in the image. First, dihydroxyacetone phosphate (or glycerone phosphate) from glycolysis is used by the cytosolic enzyme glycerol-3-phosphate dehydrogenase [NAD(+)] to synthesize sn-glycerol 3-phosphate. Second, the mitochondrial outer membrane enzyme glycerol-3-phosphate acyltransferase esterifies an acyl-group to the sn-1 position of sn-glycerol 3-phosphate to form 1-acyl-sn-glycerol 3-phosphate (lysophosphatidic acid or LPA). Third, the enzyme 1-acyl-sn-glycerol-3-phosphate acyltransferase converts LPA into phosphatidic acid (PA or 1,2-diacyl-sn-glycerol 3-phosphate) by esterifying an acyl-group to the sn-2 position of the glycerol backbone. PA is then transferred to the inner mitochondrial membrane to continue cardiolipin synthesis. Fourth, magnesium-dependent phosphatidate cytidylyltransferase catalyzes the conversion of PA into CDP-diacylglycerol. Fifth, CDP-diacylglycerol--glycerol-3-phosphate 3-phosphatidyltransferase synthesizes phosphatidylglycerophosphate (PGP). Sixth, phosphatidylglycerophosphatase and protein-tyrosine phosphatase dephosphorylates PGP to form phosphatidylglycerol (PG). Last, cardiolipin synthase catalyzes the synthesis of cardiolipin by transferring a phosphatidyl group from a second CDP-diacylglycerol to PG. It requires a divalent metal cation cofactor.

## Proteins
Glycerol-3-phosphate dehydrogenase [NAD(+)], cytoplasmic (GPD1, Q5EA88); Phosphatidate cytidylyltransferase 2 (CDS2, A0JNC1); Dihydroxyacetone phosphate acyltransferase (GNPAT, A4IF87); CDP-diacylglycerol--glycerol-3-phosphate 3-phosphatidyltransferase, mitochondrial (PGS1, Q2KJ28); CRLS1 protein (CRLS1, A5PJS7); Protein tyrosine phosphatase, mitochondrial 1 (PTPMT1, Q2NKZ7); 1-acyl-sn-glycerol-3-phosphate acyltransferase delta (AGPAT4, Q5E9R2)

## Metabolites
Arachidonyl-CoA; CDP-DG(18:0/20:4(5Z,8Z,11Z,14Z)); CDP-DG(22:5(4Z,7Z,10Z,13Z,16Z)/22:5(4Z,7Z,10Z,13Z,16Z)); CL(18:0/20:4(5Z,8Z,11Z,14Z)/22:5(4Z,7Z,10Z,13Z,16Z)/22:5(4Z,7Z,10Z,13Z,16Z)); Coenzyme A; Cytidine monophosphate; Cytidine triphosphate; Dihydroxyacetone phosphate; Glycerol 3-phosphate; Hydrogen Ion; LPA(18:0/0:0); NAD; NADH; PA(18:0/20:4(5Z,8Z,11Z,14Z)); PG(18:0/20:4(5Z,8Z,11Z,14Z)); PGP(18:0/20:4(5Z,8Z,11Z,14Z)); Phosphate; Pyrophosphate; Stearoyl-CoA; Water

## Reactions and transport
1. NADH + Dihydroxyacetone phosphate + Hydrogen Ion => NAD + Glycerol 3-phosphate; catalyst: Glycerol-3-phosphate dehydrogenase [NAD(+)], cytoplasmic (GPD1)
2. Stearoyl-CoA + Glycerol 3-phosphate => Coenzyme A + LPA(18:0/0:0); catalyst: Dihydroxyacetone phosphate acyltransferase (GNPAT)
3. LPA(18:0/0:0) + Arachidonyl-CoA => Coenzyme A + PA(18:0/20:4(5Z,8Z,11Z,14Z)); catalyst: 1-acyl-sn-glycerol-3-phosphate acyltransferase delta (AGPAT4)
4. Transport: PA(18:0/20:4(5Z,8Z,11Z,14Z)) [Mitochondrial Outer Membrane] => PA(18:0/20:4(5Z,8Z,11Z,14Z)) [Mitochondrial Inner Membrane]
5. Cytidine triphosphate + PA(18:0/20:4(5Z,8Z,11Z,14Z)) => CDP-DG(18:0/20:4(5Z,8Z,11Z,14Z)) + Pyrophosphate; catalyst: Phosphatidate cytidylyltransferase 2 (CDS2); EC 2.7.7.41
6. CDP-DG(18:0/20:4(5Z,8Z,11Z,14Z)) + Glycerol 3-phosphate => PGP(18:0/20:4(5Z,8Z,11Z,14Z)) + Cytidine monophosphate; catalyst: CDP-diacylglycerol--glycerol-3-phosphate 3-phosphatidyltransferase, mitochondrial (PGS1); EC 2.7.8.5
7. PGP(18:0/20:4(5Z,8Z,11Z,14Z)) + Water => PG(18:0/20:4(5Z,8Z,11Z,14Z)) + Phosphate; catalyst: Protein tyrosine phosphatase, mitochondrial 1 (PTPMT1)
8. PG(18:0/20:4(5Z,8Z,11Z,14Z)) + CDP-DG(22:5(4Z,7Z,10Z,13Z,16Z)/22:5(4Z,7Z,10Z,13Z,16Z)) => Cytidine monophosphate + CL(18:0/20:4(5Z,8Z,11Z,14Z)/22:5(4Z,7Z,10Z,13Z,16Z)/22:5(4Z,7Z,10Z,13Z,16Z)); catalyst: CRLS1 protein (CRLS1)

## Linked pathways
Glycolysis via Dihydroxyacetone phosphate

## References
PMID 22409430, PMID 16305752, PMID 19393038